Biotin metabolism in Ruminococcus flavefaciens ATCC 19208
Subsystem of AGORA 1.03 Ruminococcus flavefaciens ATCC 19208, a genome-scale metabolic model of Ruminococcus flavefaciens ATCC 19208. It holds 3 reactions and 4 genes.

- Biotinyl-5-AMP + Diphosphate => ATP + Biotin + H+ in the cytosol. biotin-[acetyl-CoA-carboxylase] ligase, irreversible, encoded by g.210295.CDS.502.
- Holocarboxylase (biotin covalent bound to Lys residue of apoC) + ATP + Bicarbonate => ADP + Carboxybiotin-carboxyl-carrier protein + H+ + phosphate in the cytosol. biotin-carboxyl-carrier-protein:carbon-dioxide ligase (ADP-forming), encoded by g.210295.CDS.2699 and g.210295.CDS.502 and g.210295.CDS.2829 and g.210295.CDS.502.
- Biocytin + H2O => Biotin + L-lysinium(1+) in the cytosol. Biotinidase (Biotin) (EC 3.5.1.12), encoded by g.210295.CDS.513.